Organism: Rattus norvegicus
Category: Metabolic

## Description
A triglyceride (TG, triacylglycerol, TAG, or triacylglyceride) is an ester derived from glycerol and three fatty acids. Triglycerides are the main constituents of body fat in humans and other animals, as well as vegetable fat. They are also present in the blood to enable the bidirectional transference of adipose fat and blood glucose from the liver, and are a major component of human skin oils (Wikipedia). De novo biosynthesis of triglycerides is also known as the phosphatidic acid pathway, and it is mainly associated with the liver and adipose tissue. All membrane-localized enzymes are coloured dark green in the image. First, dihydroxyacetone phosphate (or glycerone phosphate) from glycolysis is used by the cytosolic enzyme glycerol-3-phosphate dehydrogenase [NAD(+)] to synthesize sn-glycerol 3-phosphate. Second, the mitochondrial outer membrane enzyme glycerol-3-phosphate acyltransferase esterifies an acyl-group to the sn-1 position of sn-glycerol 3-phosphate to form 1-acyl-sn-glycerol 3-phosphate (lysophosphatidic acid or LPA). The next three steps are localized to the endoplasmic reticulum membrane. The enzyme 1-acyl-sn-glycerol-3-phosphate acyltransferase converts LPA into phosphatidic acid (1,2-diacyl-sn-glycerol 3-phosphate) by esterifying an acyl-group to the sn-2 position of the glycerol backbone. Next, magnesium-dependent phosphatidate phosphatase catalyzes the conversion of phosphatidic acid into diacylglycerol. Last, the enzyme diacylglycerol O-acyltransferase synthesizes triacylglycerol from diacylglycerol and a fatty acyl-CoA.

## Reactions and transport
1. NADH + Dihydroxyacetone phosphate + Hydrogen Ion => NAD + Glycerol 3-phosphate; catalysed by Glycerol-3-phosphate dehydrogenase [NAD(+)], cytoplasmic (Gpd1l)
2. Tetradecanoyl-CoA + Glycerol 3-phosphate => Coenzyme A + LPA(14:0/0:0); catalysed by Glycerol-3-phosphate acyltransferase 2, mitochondrial (Gpat2)
3. Transport: LPA(14:0/0:0) [Mitochondrial Outer Membrane] => LPA(14:0/0:0) [Endoplasmic Reticulum Membrane]
4. Arachidonyl-CoA + LPA(14:0/0:0) => Coenzyme A + PA(14:0/20:4(5Z,8Z,11Z,14Z)); catalysed by 1-acylglycerol-3-phosphate O-acyltransferase 1
5. PA(14:0/20:4(5Z,8Z,11Z,14Z)) + Water => DG(14:0/20:4(5Z,8Z,11Z,14Z)/0:0) + Phosphate; catalysed by Lipin 2
6. Nervonoyl-CoA + DG(14:0/20:4(5Z,8Z,11Z,14Z)/0:0) => Coenzyme A + TG(14:0/20:4(5Z,8Z,11Z,14Z)/24:1(15Z)); catalysed by Diacylglycerol O-acyltransferase (Dgat1)

## Linked pathways
Glycolysis via Dihydroxyacetone phosphate

## Proteins
Glycerol-3-phosphate dehydrogenase [NAD(+)] (Gpd1l, D3ZAP9); Glycerol-3-phosphate acyltransferase 2, mitochondrial (Gpat2, D3ZI76); 1-acylglycerol-3-phosphate O-acyltransferase 1; Lipin 2; Diacylglycerol O-acyltransferase 1 (Dgat1, Q9ERM3)

## Metabolites
Arachidonyl-CoA; Coenzyme A; DG(14:0/20:4(5Z,8Z,11Z,14Z)/0:0); Dihydroxyacetone phosphate; Glycerol 3-phosphate; Hydrogen Ion; LPA(14:0/0:0); NAD; NADH; Nervonoyl-CoA; PA(14:0/20:4(5Z,8Z,11Z,14Z)); Phosphate; TG(14:0/20:4(5Z,8Z,11Z,14Z)/24:1(15Z)); Tetradecanoyl-CoA; Water

Pathway: De Novo Triacylglycerol Biosynthesis TG(14:0/20:4(5Z,8Z,11Z,14Z)/24:1(15Z)) (SMP0088283, PW089302)